Glyoxylate and dicarboxylate metabolism in Escherichia coli O104 H4 str ON2010
Subsystem of AGORA2 Escherichia coli O104 H4 str ON2010, a genome-scale metabolic model of Escherichia coli O104 H4 str ON2010, version 2.01. It holds 20 reactions and 41 genes.

- 2-Hydroxy-3-oxoadipate + Carbon dioxide ⇌ 2-Oxoglutarate + glyoxylate + proton in the cytosol. 2-Hydroxy-3-oxoadipate glyoxylate-lyase (carboxylating), encoded by O77_RS0112860.
- 2 glyoxylate + proton → 2-Hydroxy-3-oxopropanoate + Carbon dioxide in the cytosol. glyoxalate carboligase (EC 4.1.1.47), encoded by WP_001096878.1 or O77_RS0103070.
- 3-hydroxypyruvate ⇌ 2-Hydroxy-3-oxopropanoate in the cytosol. hydroxypyruvate isomerase (EC 5.3.1.22), encoded by O77_RS0103075 or WP_000943556.1 or O77_RS0115400.
- 2-Hydroxy-3-oxopropanoate + proton + Nicotinamide adenine dinucleotide - reduced → D-glycerate + Nicotinamide adenine dinucleotide in the cytosol. tartronate semialdehyde reductase irreversible, encoded by (O77_RS0118030 or WP_001303675.1 or WP_000765839.1 or O77_RS0103080) or (O77_RS0118030 or WP_001303675.1 or O77_RS0103080 or WP_000765839.1).
- ATP + D-glycerate → D-Glycerate 2-phosphate + ADP + proton in the cytosol. Glycerate Kinase (EC 2.7.1.165, 2.7.1.31), encoded by O77_RS0113915 or O77_RS0109190 or WP_000789751.1.
- 2-Hydroxy-3-oxopropanoate + proton + Nicotinamide adenine dinucleotide phosphate - reduced ⇌ D-glycerate + Nicotinamide adenine dinucleotide phosphate in the cytosol. tartronate semialdehyde reductase, NADP (EC 1.1.1.60), encoded by (O77_RS0103080 or WP_000765839.1 or O77_RS0118030 or WP_001303675.1) or (WP_000765839.1 or O77_RS0103080 or WP_001303675.1 or O77_RS0118030).
- glyoxylate + Water + Nicotinamide adenine dinucleotide → 2 proton + Nicotinamide adenine dinucleotide - reduced + oxalate(2-) in the cytosol. Glyoxylate Oxidase, encoded by WP_000115944.1 or WP_000183978.1 or WP_000153502.1 or WP_001075711.1.
- Coenzyme A + proton + L-malate ⇌ Acetyl-CoA + glyoxylate + Water in the cytosol. Glyoxylate synthase, reversible (EC 2.3.3.9), encoded by 1136217.3.3385_45.peg or 1136217.3.4473_44.peg.
- Formate + Nicotinamide adenine dinucleotide → Carbon dioxide + Nicotinamide adenine dinucleotide - reduced in the cytosol. Formate Dehydrogenase (EC 1.2.1.2), encoded by O77_RS0108505 or (O77_RS0108495 or O77_RS0108490) or O77_RS0108500 or O77_RS0108630 or (O77_RS0122040 or O77_RS0122045) or O77_RS0122030 or O77_RS0122035 or O77_RS0122050.
- glycolaldehyde + Water + Nicotinamide adenine dinucleotide ⇌ glycolate + 2 proton + Nicotinamide adenine dinucleotide - reduced in the cytosol. Glycolaldehyde dehydrogenase (EC 1.2.1.21), encoded by O77_RS0108200.
- glycolate + O2 → glyoxylate + Hydrogen peroxide in the cytosol. Glycolate oxidase (EC 1.1.3.15), encoded by WP_000026117.1 or (O77_RS0117280 and unknown gene).
- glycolate + Ubiquinone-8 → glyoxylate + Ubiquinol-8 in the cytosol. Glycolate oxidase (EC 1.1.3.15), encoded by O77_RS0117280 and O77_RS0117270 and O77_RS0117275.
- glycolate + Menaquinone 8 → glyoxylate + Menaquinol 8 in the cytosol. Glycolate oxidase (EC 1.1.3.15), encoded by O77_RS0117270 and O77_RS0117280 and O77_RS0117275.
- 2-Demethylmenaquinone 8 + glycolate → 2-Demethylmenaquinol 8 + glyoxylate in the cytosol. Glycolate oxidase (EC 1.1.3.15), encoded by O77_RS0117270 and O77_RS0117280 and O77_RS0117275.
- proton + (S)-lactaldehyde + Nicotinamide adenine dinucleotide - reduced ⇌ (S)-propane-1,2-diol + Nicotinamide adenine dinucleotide in the cytosol. lacaldehyde reductase (S-propane-1,2-diol forming) (EC 1.1.1.77), encoded by (O77_RS0115730 or WP_000013588.1) or (WP_000013588.1 or O77_RS0115730).
- 2-phosphonatoglycolate(3-) + Water → glycolate + hydrogenphosphate in the cytosol. Phosphoglycolate Phosphatase (EC 3.1.3.18), encoded by WP_000032688.1 or O77_RS0119230.
- proton + L-tartrate → Carbon dioxide + D-glycerate in the cytosol. (R,R)-tartrate carboxy-lyase (D-glycerate-forming), irreversible, encoded by O77_RS0110040 and O77_RS0110040.
- L-tartrate → Water + Oxaloacetate in the cytosol. L(+)-tartrate dehydratase (EC 4.2.1.32), encoded by O77_RS0117710 or O77_RS0117705.
- Nicotinamide adenine dinucleotide + L-tartrate ⇌ proton + Nicotinamide adenine dinucleotide - reduced + Oxaloglycolate in the cytosol. tartrate dehydrogenase (EC 1.1.1.93), encoded by (O77_RS0110040 and O77_RS0110040) or O77_RS0110040.
- Nicotinamide adenine dinucleotide + meso-Tartrate ⇌ proton + Nicotinamide adenine dinucleotide - reduced + Oxaloglycolate in the cytosol. meso-Tartaric acid:NAD+ oxidoreductase (EC 1.1.1.93), encoded by (O77_RS0110040 and O77_RS0110040) or O77_RS0110040.

Genes: O77_RS0112860, O77_RS0108505, O77_RS0108495, O77_RS0108490, O77_RS0108500, O77_RS0108630, O77_RS0122040, O77_RS0122045, O77_RS0122030, O77_RS0122035, O77_RS0122050, O77_RS0108200, WP_001096878.1, O77_RS0103070, WP_000115944.1, WP_000183978.1, WP_000153502.1, WP_001075711.1, 1136217.3.3385_45.peg, 1136217.3.4473_44.peg, O77_RS0113915, O77_RS0109190, WP_000789751.1, WP_000026117.1, O77_RS0117280, O77_RS0117270, O77_RS0117275, O77_RS0103075, WP_000943556.1, O77_RS0115400, O77_RS0115730, WP_000013588.1, WP_000032688.1, O77_RS0119230, O77_RS0110040, O77_RS0117710, O77_RS0117705, O77_RS0118030, WP_001303675.1, WP_000765839.1, O77_RS0103080